Glycerolipid metabolism in an organism or community that the file does not name (part 1 of 2)
Subsystem of model_lipids_cyano_yo (Apolinario8/UC_projeto), a genome-scale metabolic model of an organism or community that the file does not name. It holds 123 reactions.

reaction | equation | compartment | EC | gene rule | PMID
BMGR5680__cytop: 1-tetradecanoyl-2-(9Z,12Z,15Z-octadecatrienoyl)-sn-glycero-3-phosphocholine + 1-(9Z,12Z,15Z-octadecatrienoyl)-2-(4Z,7Z,10Z,13Z-hexadecatetraenoyl)-sn-glycerol => 1-tetradecanoyl-sn-glycero-3-phosphocholine + 1-(9Z,12Z,15Z-octadecatrienoyl)-2-(4Z,7Z,10Z,13Z-hexadecatetraenoyl)-3-(9Z,12Z,15Z-octadecatrienoyl)-sn-glycerol | 1-tetradecanoyl-2-(9Z,12Z,15Z-octadecatrienoyl)-sn-glycero-3-phosphocholine + 1-(9Z,12Z,15Z-octadecatrienoyl)-2-(4Z,7Z,10Z,13Z-hexadecatetraenoyl)-sn-glycerol => 1-tetradecanoyl-sn-glycero-3-phosphocholine + 1-(9Z,12Z,15Z-octadecatrienoyl)-2-(4Z,7Z,10Z,13Z-hexadecatetraenoyl)-3-(9Z,12Z,15Z-octadecatrienoyl)-sn-glycerol | cytop | 2.3.1.158 | - | -
BMGR5786__cytop: 1,2-di-(6Z,9Z,12Z-octadecatrienoyl)-sn-glycero-3-phospho-(1'-sn-glycerol) + 1,2-di-(9Z-octadecenoyl)-sn-glycerol => 1,2-di-(9Z-octadecenoyl)-3-(6Z,9Z,12Z-octadecatrienoyl)-sn-glycerol + 1-(6Z,9Z,12Z-octadecatrienoyl)-sn-glycero-3-phospho-(1'-sn-glycerol) | 1,2-di-(6Z,9Z,12Z-octadecatrienoyl)-sn-glycero-3-phospho-(1'-sn-glycerol) + 1,2-di-(9Z-octadecenoyl)-sn-glycerol => 1-(6Z,9Z,12Z-octadecatrienoyl)-sn-glycero-3-phospho-(1'-sn-glycerol) + 1,2-di-(9Z-octadecenoyl)-3-(6Z,9Z,12Z-octadecatrienoyl)-sn-glycerol | cytop | 2.3.1.158 | - | -
BMGR5663__cytop: 1-(9Z,12Z-octadecadienoyl)-2-(4Z,7Z,10Z,13Z-hexadecatetraenoyl)-sn-glycerol + 1,2-di-(9Z,12Z-octadecadienoyl)-sn-glycero-3-phosphocholine => 1-(9Z,12Z-octadecadienoyl)-sn-glycero-3-phosphocholine + 1-(9Z,12Z-octadecadienoyl)-2-(4Z,7Z,10Z,13Z-hexadecatetraenoyl)-3-(9Z,12Z-octadecadienoyl)-sn-glycerol | 1,2-di-(9Z,12Z-octadecadienoyl)-sn-glycero-3-phosphocholine + 1-(9Z,12Z-octadecadienoyl)-2-(4Z,7Z,10Z,13Z-hexadecatetraenoyl)-sn-glycerol => 1-(9Z,12Z-octadecadienoyl)-sn-glycero-3-phosphocholine + 1-(9Z,12Z-octadecadienoyl)-2-(4Z,7Z,10Z,13Z-hexadecatetraenoyl)-3-(9Z,12Z-octadecadienoyl)-sn-glycerol | cytop | 2.3.1.158 | - | -
BMGR5708__cytop: 1,2-di-(9Z-octadecenoyl)-sn-glycerol + 1,2-di-(9Z-octadecenoyl)-sn-glycero-3-phosphocholine => 1,2,3-tri-(9Z-octadecenoyl)-sn-glycerol + 1-(9Z-octadecenoyl)-sn-glycero-3-phosphocholine | 1,2-di-(9Z-octadecenoyl)-sn-glycero-3-phosphocholine + 1,2-di-(9Z-octadecenoyl)-sn-glycerol => 1-(9Z-octadecenoyl)-sn-glycero-3-phosphocholine + 1,2,3-tri-(9Z-octadecenoyl)-sn-glycerol | cytop | 2.3.1.158 | - | -
BMGR5754__cytop: 1,2-dihexadecanoyl-sn-glycero-3-phospho-1D-myo-inositol + 1-octadecanoyl-2-(9Z-octadecenoyl)-sn-glycerol => 1-octadecanoyl-2-(9Z-octadecenoyl)-3-hexadecanoyl-sn-glycerol + 1-hexadecanoyl-sn-glycero-3-phospho-1D-myo-inositol | 1,2-dihexadecanoyl-sn-glycero-3-phospho-1D-myo-inositol + 1-octadecanoyl-2-(9Z-octadecenoyl)-sn-glycerol => 1-hexadecanoyl-sn-glycero-3-phospho-1D-myo-inositol + 1-octadecanoyl-2-(9Z-octadecenoyl)-3-hexadecanoyl-sn-glycerol | cytop | 2.3.1.158 | - | -
BMGR5698__cytop: 1-hexadecanoyl-2-tetradecanoyl-sn-glycero-3-phosphocholine + 1,2-ditetradecanoyl-sn-glycerol => 1-hexadecanoyl-sn-glycero-3-phosphocholine + 1,2,3-tritetradecanoyl-sn-glycerol | 1,2-ditetradecanoyl-sn-glycerol + 1-hexadecanoyl-2-tetradecanoyl-sn-glycero-3-phosphocholine => 1,2,3-tritetradecanoyl-sn-glycerol + 1-hexadecanoyl-sn-glycero-3-phosphocholine | cytop | 2.3.1.158 | - | -
BMGR5753__cytop: 1-(9Z-octadecenoyl)-2-(9Z-hexadecenoyl)-sn-glycero-3-phospho-1D-myo-inositol + 1,2-di-(9Z-hexadecenoyl)-sn-glycerol => 1,2,3-tri-(9Z-hexadecenoyl)-sn-glycerol + 1-(9Z-octadecenoyl)-sn-glycero-3-phospho-1D-myo-inositol | 1-(9Z-octadecenoyl)-2-(9Z-hexadecenoyl)-sn-glycero-3-phospho-1D-myo-inositol + 1,2-di-(9Z-hexadecenoyl)-sn-glycerol => 1-(9Z-octadecenoyl)-sn-glycero-3-phospho-1D-myo-inositol + 1,2,3-tri-(9Z-hexadecenoyl)-sn-glycerol | cytop | 2.3.1.158 | - | -
BMGR5691__cytop: 1-(9Z-octadecenoyl)-2-(6Z,9Z,12Z-octadecatrienoyl)-sn-glycero-3-phosphocholine + 1-hexadecanoyl-2-(9Z-octadecenoyl)-sn-glycerol => 1-hexadecanoyl-2-(9Z-octadecenoyl)-3-(6Z,9Z,12Z-octadecatrienoyl)-sn-glycerol + 1-(9Z-octadecenoyl)-sn-glycero-3-phosphocholine | 1-(9Z-octadecenoyl)-2-(6Z,9Z,12Z-octadecatrienoyl)-sn-glycero-3-phosphocholine + 1-hexadecanoyl-2-(9Z-octadecenoyl)-sn-glycerol => 1-(9Z-octadecenoyl)-sn-glycero-3-phosphocholine + 1-hexadecanoyl-2-(9Z-octadecenoyl)-3-(6Z,9Z,12Z-octadecatrienoyl)-sn-glycerol | cytop | 2.3.1.158 | - | -
BMGR5652__cytop: 1-(9Z-octadecenoyl)-2-tetradecanoyl-sn-glycero-3-phosphoethanolamine + 1,2-ditetradecanoyl-sn-glycerol => 1,2,3-tritetradecanoyl-sn-glycerol + 1-(9Z-octadecenoyl)-sn-glycero-3-phosphoethanolamine | 1-(9Z-octadecenoyl)-2-tetradecanoyl-sn-glycero-3-phosphoethanolamine + 1,2-ditetradecanoyl-sn-glycerol => 1-(9Z-octadecenoyl)-sn-glycero-3-phosphoethanolamine + 1,2,3-tritetradecanoyl-sn-glycerol | cytop | 2.3.1.158 | - | -
BMGR5744__cytop: 1,2-di-(6Z,9Z,12Z-octadecatrienoyl)-sn-glycerol + 1,2-di-(6Z,9Z,12Z-octadecatrienoyl)-sn-glycero-3-phospho-1D-myo-inositol => 1,2,3-tri-(6Z,9Z,12Z-octadecatrienoyl)-sn-glycerol + 1-(6Z,9Z,12Z-octadecatrienoyl)-sn-glycero-3-phospho-1D-myo-inositol | 1,2-di-(6Z,9Z,12Z-octadecatrienoyl)-sn-glycerol + 1,2-di-(6Z,9Z,12Z-octadecatrienoyl)-sn-glycero-3-phospho-1D-myo-inositol => 1-(6Z,9Z,12Z-octadecatrienoyl)-sn-glycero-3-phospho-1D-myo-inositol + 1,2,3-tri-(6Z,9Z,12Z-octadecatrienoyl)-sn-glycerol | cytop | 2.3.1.158 | - | -
BMGR5712__cytop: 1,2-di-(6Z,9Z,12Z-octadecatrienoyl)-sn-glycero-3-phosphocholine + 1,2-di-(9Z-octadecenoyl)-sn-glycerol => 1,2-di-(9Z-octadecenoyl)-3-(6Z,9Z,12Z-octadecatrienoyl)-sn-glycerol + 1-(6Z,9Z,12Z-octadecatrienoyl)-sn-glycero-3-phosphocholine | 1,2-di-(6Z,9Z,12Z-octadecatrienoyl)-sn-glycero-3-phosphocholine + 1,2-di-(9Z-octadecenoyl)-sn-glycerol => 1-(6Z,9Z,12Z-octadecatrienoyl)-sn-glycero-3-phosphocholine + 1,2-di-(9Z-octadecenoyl)-3-(6Z,9Z,12Z-octadecatrienoyl)-sn-glycerol | cytop | 2.3.1.158 | - | -
BMGR5675__cytop: 1-(9Z,12Z-octadecadienoyl)-2-(4Z,7Z,10Z,13Z-hexadecatetraenoyl)-sn-glycerol + 1-(9Z-octadecenoyl)-2-(9Z,12Z-octadecadienoyl)-sn-glycero-3-phosphocholine => 1-(9Z,12Z-octadecadienoyl)-2-(4Z,7Z,10Z,13Z-hexadecatetraenoyl)-3-(9Z,12Z-octadecadienoyl)-sn-glycerol + 1-(9Z-octadecenoyl)-sn-glycero-3-phosphocholine | 1-(9Z-octadecenoyl)-2-(9Z,12Z-octadecadienoyl)-sn-glycero-3-phosphocholine + 1-(9Z,12Z-octadecadienoyl)-2-(4Z,7Z,10Z,13Z-hexadecatetraenoyl)-sn-glycerol => 1-(9Z-octadecenoyl)-sn-glycero-3-phosphocholine + 1-(9Z,12Z-octadecadienoyl)-2-(4Z,7Z,10Z,13Z-hexadecatetraenoyl)-3-(9Z,12Z-octadecadienoyl)-sn-glycerol | cytop | 2.3.1.158 | - | -
BMGR5686__cytop: 1,2-di-(6Z,9Z,12Z-octadecatrienoyl)-sn-glycerol + 1-(9Z-octadecenoyl)-2-(6Z,9Z,12Z-octadecatrienoyl)-sn-glycero-3-phosphocholine => 1,2,3-tri-(6Z,9Z,12Z-octadecatrienoyl)-sn-glycerol + 1-(9Z-octadecenoyl)-sn-glycero-3-phosphocholine | 1-(9Z-octadecenoyl)-2-(6Z,9Z,12Z-octadecatrienoyl)-sn-glycero-3-phosphocholine + 1,2-di-(6Z,9Z,12Z-octadecatrienoyl)-sn-glycerol => 1-(9Z-octadecenoyl)-sn-glycero-3-phosphocholine + 1,2,3-tri-(6Z,9Z,12Z-octadecatrienoyl)-sn-glycerol | cytop | 2.3.1.158 | - | -
BMGR5612__cytop: 1-hexadecanoyl-2-(9Z-octadecenoyl)-sn-glycerol + 1-tetradecanoyl-2-octadecanoyl-sn-glycero-3-phosphoethanolamine => 1-tetradecanoyl-sn-glycero-3-phosphoethanolamine + 1-hexadecanoyl-2-(9Z-octadecenoyl)-3-octadecanoyl-sn-glycerol | 1-tetradecanoyl-2-octadecanoyl-sn-glycero-3-phosphoethanolamine + 1-hexadecanoyl-2-(9Z-octadecenoyl)-sn-glycerol => 1-tetradecanoyl-sn-glycero-3-phosphoethanolamine + 1-hexadecanoyl-2-(9Z-octadecenoyl)-3-octadecanoyl-sn-glycerol | cytop | 2.3.1.158 | - | -
BMGR5705__cytop: 1-octadecanoyl-2-(9Z-octadecenoyl)-sn-glycerol + 1,2-di-(9Z-octadecenoyl)-sn-glycero-3-phosphocholine => 1-octadecanoyl-2,3-di-(9Z-octadecenoyl)-sn-glycerol + 1-(9Z-octadecenoyl)-sn-glycero-3-phosphocholine | 1-octadecanoyl-2-(9Z-octadecenoyl)-sn-glycerol + 1,2-di-(9Z-octadecenoyl)-sn-glycero-3-phosphocholine => 1-octadecanoyl-2,3-di-(9Z-octadecenoyl)-sn-glycerol + 1-(9Z-octadecenoyl)-sn-glycero-3-phosphocholine | cytop | 2.3.1.158 | - | -
BMGR5615__cytop: 1,2-di-(9Z-hexadecenoyl)-sn-glycerol + 1,2-di-(9Z-hexadecenoyl)-sn-glycero-3-phosphoethanolamine => 1-(9Z-hexadecenoyl)-sn-glycero-3-phosphoethanolamine + 1,2,3-tri-(9Z-hexadecenoyl)-sn-glycerol | 1,2-di-(9Z-hexadecenoyl)-sn-glycero-3-phosphoethanolamine + 1,2-di-(9Z-hexadecenoyl)-sn-glycerol => 1-(9Z-hexadecenoyl)-sn-glycero-3-phosphoethanolamine + 1,2,3-tri-(9Z-hexadecenoyl)-sn-glycerol | cytop | 2.3.1.158 | - | -
BMGR5689__cytop: 1,2-dioctadecanoyl-sn-glycerol + 1,2-dioctadecanoyl-sn-glycero-3-phosphocholine => 1-octadecanoyl-sn-glycero-3-phosphocholine + 1,2,3-trioctadecanoyl-sn-glycerol | 1,2-dioctadecanoyl-sn-glycero-3-phosphocholine + 1,2-dioctadecanoyl-sn-glycerol => 1,2,3-trioctadecanoyl-sn-glycerol + 1-octadecanoyl-sn-glycero-3-phosphocholine | cytop | 2.3.1.158 | - | -
BMGR5627__cytop: 1,2-di-(6Z,9Z,12Z-octadecatrienoyl)-sn-glycerol + 1-(9Z,12Z-octadecadienoyl)-2-(6Z,9Z,12Z-octadecatrienoyl)-sn-glycero-3-phosphoethanolamine => 1-(9Z,12Z-octadecadienoyl)-sn-glycero-3-phosphoethanolamine + 1,2,3-tri-(6Z,9Z,12Z-octadecatrienoyl)-sn-glycerol | 1-(9Z,12Z-octadecadienoyl)-2-(6Z,9Z,12Z-octadecatrienoyl)-sn-glycero-3-phosphoethanolamine + 1,2-di-(6Z,9Z,12Z-octadecatrienoyl)-sn-glycerol => 1-(9Z,12Z-octadecadienoyl)-sn-glycero-3-phosphoethanolamine + 1,2,3-tri-(6Z,9Z,12Z-octadecatrienoyl)-sn-glycerol | cytop | 2.3.1.158 | - | -
BMGR5697__cytop: 1,2-di-(9Z-octadecenoyl)-sn-glycerol + 1,2-dihexadecanoyl-sn-glycero-3-phosphocholine => 1-hexadecanoyl-sn-glycero-3-phosphocholine + 1,2-di-(9Z-octadecenoyl)-3-hexadecanoyl-sn-glycerol | 1,2-dihexadecanoyl-sn-glycero-3-phosphocholine + 1,2-di-(9Z-octadecenoyl)-sn-glycerol => 1,2-di-(9Z-octadecenoyl)-3-hexadecanoyl-sn-glycerol + 1-hexadecanoyl-sn-glycero-3-phosphocholine | cytop | 2.3.1.158 | - | -
BMGR5706__cytop: 1,2-di-(9Z-octadecenoyl)-sn-glycerol + 1-(9Z,12Z,15Z-octadecatrienoyl)-2-(9Z-octadecenoyl)-sn-glycero-3-phosphocholine => 1-(9Z,12Z,15Z-octadecatrienoyl)-sn-glycero-3-phosphocholine + 1,2,3-tri-(9Z-octadecenoyl)-sn-glycerol | 1-(9Z,12Z,15Z-octadecatrienoyl)-2-(9Z-octadecenoyl)-sn-glycero-3-phosphocholine + 1,2-di-(9Z-octadecenoyl)-sn-glycerol => 1-(9Z,12Z,15Z-octadecatrienoyl)-sn-glycero-3-phosphocholine + 1,2,3-tri-(9Z-octadecenoyl)-sn-glycerol | cytop | 2.3.1.158 | - | -
BMGR5618__cytop: 1,2-di-(9Z,12Z-octadecadienoyl)-sn-glycero-3-phosphoethanolamine + 1-(9Z,12Z-octadecadienoyl)-2-(4Z,7Z,10Z,13Z-hexadecatetraenoyl)-sn-glycerol => 1-(9Z,12Z-octadecadienoyl)-sn-glycero-3-phosphoethanolamine + 1-(9Z,12Z-octadecadienoyl)-2-(4Z,7Z,10Z,13Z-hexadecatetraenoyl)-3-(9Z,12Z-octadecadienoyl)-sn-glycerol | 1,2-di-(9Z,12Z-octadecadienoyl)-sn-glycero-3-phosphoethanolamine + 1-(9Z,12Z-octadecadienoyl)-2-(4Z,7Z,10Z,13Z-hexadecatetraenoyl)-sn-glycerol => 1-(9Z,12Z-octadecadienoyl)-sn-glycero-3-phosphoethanolamine + 1-(9Z,12Z-octadecadienoyl)-2-(4Z,7Z,10Z,13Z-hexadecatetraenoyl)-3-(9Z,12Z-octadecadienoyl)-sn-glycerol | cytop | 2.3.1.158 | - | -
BMGR5654__cytop: 1,2-ditetradecanoyl-sn-glycerol + 1,2-ditetradecanoyl-sn-glycero-3-phosphoethanolamine => 1-tetradecanoyl-sn-glycero-3-phosphoethanolamine + 1,2,3-tritetradecanoyl-sn-glycerol | 1,2-ditetradecanoyl-sn-glycero-3-phosphoethanolamine + 1,2-ditetradecanoyl-sn-glycerol => 1-tetradecanoyl-sn-glycero-3-phosphoethanolamine + 1,2,3-tritetradecanoyl-sn-glycerol | cytop | 2.3.1.158 | - | -
BMGR5781__cytop: 1,2-di-(9Z-hexadecenoyl)-sn-glycerol + 1-(9Z,12Z-octadecadienoyl)-2-(9Z-hexadecenoyl)-sn-glycero-3-phospho-(1'-sn-glycerol) => 1,2,3-tri-(9Z-hexadecenoyl)-sn-glycerol + 1-(9Z,12Z-octadecadienoyl)-sn-glycero-3-phospho-(1'-sn-glycerol) | 1-(9Z,12Z-octadecadienoyl)-2-(9Z-hexadecenoyl)-sn-glycero-3-phospho-(1'-sn-glycerol) + 1,2-di-(9Z-hexadecenoyl)-sn-glycerol => 1-(9Z,12Z-octadecadienoyl)-sn-glycero-3-phospho-(1'-sn-glycerol) + 1,2,3-tri-(9Z-hexadecenoyl)-sn-glycerol | cytop | 2.3.1.158 | - | -
BMGR5772__cytop: 1-hexadecanoyl-2-(9Z-octadecenoyl)-sn-glycerol + 1,2-dihexadecanoyl-sn-glycero-3-phospho-(1'-sn-glycerol) => 1,3-dihexadecanoyl-2-(9Z-octadecenoyl)-sn-glycerol + 1-hexadecanoyl-sn-glycero-3-phospho-(1'-sn-glycerol) | 1-hexadecanoyl-2-(9Z-octadecenoyl)-sn-glycerol + 1,2-dihexadecanoyl-sn-glycero-3-phospho-(1'-sn-glycerol) => 1,3-dihexadecanoyl-2-(9Z-octadecenoyl)-sn-glycerol + 1-hexadecanoyl-sn-glycero-3-phospho-(1'-sn-glycerol) | cytop | 2.3.1.158 | - | -
BMGR5782__cytop: 1-octadecanoyl-2-(9Z-octadecenoyl)-sn-glycerol + 1,2-dihexadecanoyl-sn-glycero-3-phospho-(1'-sn-glycerol) => 1-octadecanoyl-2-(9Z-octadecenoyl)-3-hexadecanoyl-sn-glycerol + 1-hexadecanoyl-sn-glycero-3-phospho-(1'-sn-glycerol) | 1-octadecanoyl-2-(9Z-octadecenoyl)-sn-glycerol + 1,2-dihexadecanoyl-sn-glycero-3-phospho-(1'-sn-glycerol) => 1-hexadecanoyl-sn-glycero-3-phospho-(1'-sn-glycerol) + 1-octadecanoyl-2-(9Z-octadecenoyl)-3-hexadecanoyl-sn-glycerol | cytop | 2.3.1.158 | - | -
BMGR5787__cytop: 1,2-di-(9Z-octadecenoyl)-sn-glycerol + 1,2-dihexadecanoyl-sn-glycero-3-phospho-(1'-sn-glycerol) => 1,2-di-(9Z-octadecenoyl)-3-hexadecanoyl-sn-glycerol + 1-hexadecanoyl-sn-glycero-3-phospho-(1'-sn-glycerol) | 1,2-di-(9Z-octadecenoyl)-sn-glycerol + 1,2-dihexadecanoyl-sn-glycero-3-phospho-(1'-sn-glycerol) => 1,2-di-(9Z-octadecenoyl)-3-hexadecanoyl-sn-glycerol + 1-hexadecanoyl-sn-glycero-3-phospho-(1'-sn-glycerol) | cytop | 2.3.1.158 | - | -
BMGR5703__cytop: 1-octadecanoyl-2-(9Z-octadecenoyl)-sn-glycerol + 1-(9Z,12Z,15Z-octadecatrienoyl)-2-(9Z-octadecenoyl)-sn-glycero-3-phosphocholine => 1-(9Z,12Z,15Z-octadecatrienoyl)-sn-glycero-3-phosphocholine + 1-octadecanoyl-2,3-di-(9Z-octadecenoyl)-sn-glycerol | 1-(9Z,12Z,15Z-octadecatrienoyl)-2-(9Z-octadecenoyl)-sn-glycero-3-phosphocholine + 1-octadecanoyl-2-(9Z-octadecenoyl)-sn-glycerol => 1-(9Z,12Z,15Z-octadecatrienoyl)-sn-glycero-3-phosphocholine + 1-octadecanoyl-2,3-di-(9Z-octadecenoyl)-sn-glycerol | cytop | 2.3.1.158 | - | -
BMGR5717__cytop: 1-(9Z-octadecenoyl)-2-(4Z,7Z,10Z,13Z-hexadecatetraenoyl)-sn-glycerol + 1,2-di-(9Z-octadecenoyl)-sn-glycero-3-phosphocholine => 1-(9Z-octadecenoyl)-2-(4Z,7Z,10Z,13Z-hexadecatetraenoyl)-3-(9Z-octadecenoyl)-sn-glycerol + 1-(9Z-octadecenoyl)-sn-glycero-3-phosphocholine | 1-(9Z-octadecenoyl)-2-(4Z,7Z,10Z,13Z-hexadecatetraenoyl)-sn-glycerol + 1,2-di-(9Z-octadecenoyl)-sn-glycero-3-phosphocholine => 1-(9Z-octadecenoyl)-2-(4Z,7Z,10Z,13Z-hexadecatetraenoyl)-3-(9Z-octadecenoyl)-sn-glycerol + 1-(9Z-octadecenoyl)-sn-glycero-3-phosphocholine | cytop | 2.3.1.158 | - | -
BMGR5685__cytop: 1,2-di-(6Z,9Z,12Z-octadecatrienoyl)-sn-glycerol + 1,2-di-(6Z,9Z,12Z-octadecatrienoyl)-sn-glycero-3-phosphocholine => 1,2,3-tri-(6Z,9Z,12Z-octadecatrienoyl)-sn-glycerol + 1-(6Z,9Z,12Z-octadecatrienoyl)-sn-glycero-3-phosphocholine | 1,2-di-(6Z,9Z,12Z-octadecatrienoyl)-sn-glycero-3-phosphocholine + 1,2-di-(6Z,9Z,12Z-octadecatrienoyl)-sn-glycerol => 1-(6Z,9Z,12Z-octadecatrienoyl)-sn-glycero-3-phosphocholine + 1,2,3-tri-(6Z,9Z,12Z-octadecatrienoyl)-sn-glycerol | cytop | 2.3.1.158 | - | -
BMGR5678__cytop: 1-(9Z,12Z,15Z-octadecatrienoyl)-2-(4Z,7Z,10Z,13Z-hexadecatetraenoyl)-sn-glycerol + 1-(9Z-octadecenoyl)-2-(9Z,12Z,15Z-octadecatrienoyl)-sn-glycero-3-phosphocholine => 1-(9Z,12Z,15Z-octadecatrienoyl)-2-(4Z,7Z,10Z,13Z-hexadecatetraenoyl)-3-(9Z,12Z,15Z-octadecatrienoyl)-sn-glycerol + 1-(9Z-octadecenoyl)-sn-glycero-3-phosphocholine | 1-(9Z-octadecenoyl)-2-(9Z,12Z,15Z-octadecatrienoyl)-sn-glycero-3-phosphocholine + 1-(9Z,12Z,15Z-octadecatrienoyl)-2-(4Z,7Z,10Z,13Z-hexadecatetraenoyl)-sn-glycerol => 1-(9Z-octadecenoyl)-sn-glycero-3-phosphocholine + 1-(9Z,12Z,15Z-octadecatrienoyl)-2-(4Z,7Z,10Z,13Z-hexadecatetraenoyl)-3-(9Z,12Z,15Z-octadecatrienoyl)-sn-glycerol | cytop | 2.3.1.158 | - | -
BMGR5682__cytop: 1-(9Z,12Z-octadecadienoyl)-2-(9Z,12Z,15Z-octadecatrienoyl)-sn-glycero-3-phosphocholine + 1-(9Z,12Z,15Z-octadecatrienoyl)-2-(4Z,7Z,10Z,13Z-hexadecatetraenoyl)-sn-glycerol => 1-(9Z,12Z-octadecadienoyl)-sn-glycero-3-phosphocholine + 1-(9Z,12Z,15Z-octadecatrienoyl)-2-(4Z,7Z,10Z,13Z-hexadecatetraenoyl)-3-(9Z,12Z,15Z-octadecatrienoyl)-sn-glycerol | 1-(9Z,12Z-octadecadienoyl)-2-(9Z,12Z,15Z-octadecatrienoyl)-sn-glycero-3-phosphocholine + 1-(9Z,12Z,15Z-octadecatrienoyl)-2-(4Z,7Z,10Z,13Z-hexadecatetraenoyl)-sn-glycerol => 1-(9Z,12Z-octadecadienoyl)-sn-glycero-3-phosphocholine + 1-(9Z,12Z,15Z-octadecatrienoyl)-2-(4Z,7Z,10Z,13Z-hexadecatetraenoyl)-3-(9Z,12Z,15Z-octadecatrienoyl)-sn-glycerol | cytop | 2.3.1.158 | - | -
BMGR5758__cytop: 1,2-dihexadecanoyl-sn-glycero-3-phospho-1D-myo-inositol + 1,2-dihexadecanoyl-sn-glycerol => 1,2,3-trihexadecanoyl-sn-glycerol + 1-hexadecanoyl-sn-glycero-3-phospho-1D-myo-inositol | 1,2-dihexadecanoyl-sn-glycerol + 1,2-dihexadecanoyl-sn-glycero-3-phospho-1D-myo-inositol => 1,2,3-trihexadecanoyl-sn-glycerol + 1-hexadecanoyl-sn-glycero-3-phospho-1D-myo-inositol | cytop | 2.3.1.158 | - | -
BMGR5715__cytop: 1-(9Z-octadecenoyl)-2-(4Z,7Z,10Z,13Z-hexadecatetraenoyl)-sn-glycerol + 1-(9Z,12Z,15Z-octadecatrienoyl)-2-(9Z-octadecenoyl)-sn-glycero-3-phosphocholine => 1-(9Z,12Z,15Z-octadecatrienoyl)-sn-glycero-3-phosphocholine + 1-(9Z-octadecenoyl)-2-(4Z,7Z,10Z,13Z-hexadecatetraenoyl)-3-(9Z-octadecenoyl)-sn-glycerol | 1-(9Z-octadecenoyl)-2-(4Z,7Z,10Z,13Z-hexadecatetraenoyl)-sn-glycerol + 1-(9Z,12Z,15Z-octadecatrienoyl)-2-(9Z-octadecenoyl)-sn-glycero-3-phosphocholine => 1-(9Z,12Z,15Z-octadecatrienoyl)-sn-glycero-3-phosphocholine + 1-(9Z-octadecenoyl)-2-(4Z,7Z,10Z,13Z-hexadecatetraenoyl)-3-(9Z-octadecenoyl)-sn-glycerol | cytop | 2.3.1.158 | - | -
BMGR5690__cytop: 1,2-di-(6Z,9Z,12Z-octadecatrienoyl)-sn-glycero-3-phosphocholine + 1-hexadecanoyl-2-(9Z-octadecenoyl)-sn-glycerol => 1-hexadecanoyl-2-(9Z-octadecenoyl)-3-(6Z,9Z,12Z-octadecatrienoyl)-sn-glycerol + 1-(6Z,9Z,12Z-octadecatrienoyl)-sn-glycero-3-phosphocholine | 1,2-di-(6Z,9Z,12Z-octadecatrienoyl)-sn-glycero-3-phosphocholine + 1-hexadecanoyl-2-(9Z-octadecenoyl)-sn-glycerol => 1-(6Z,9Z,12Z-octadecatrienoyl)-sn-glycero-3-phosphocholine + 1-hexadecanoyl-2-(9Z-octadecenoyl)-3-(6Z,9Z,12Z-octadecatrienoyl)-sn-glycerol | cytop | 2.3.1.158 | - | -
BMGR5676__cytop: 1-hexadecanoyl-2-(9Z-octadecenoyl)-sn-glycerol + 1,2-dihexadecanoyl-sn-glycero-3-phosphocholine => 1-hexadecanoyl-sn-glycero-3-phosphocholine + 1,3-dihexadecanoyl-2-(9Z-octadecenoyl)-sn-glycerol | 1,2-dihexadecanoyl-sn-glycero-3-phosphocholine + 1-hexadecanoyl-2-(9Z-octadecenoyl)-sn-glycerol => 1-hexadecanoyl-sn-glycero-3-phosphocholine + 1,3-dihexadecanoyl-2-(9Z-octadecenoyl)-sn-glycerol | cytop | 2.3.1.158 | - | -
BMGR5716__cytop: 1-(9Z-octadecenoyl)-2-(4Z,7Z,10Z,13Z-hexadecatetraenoyl)-sn-glycerol + 1-hexadecanoyl-2-(9Z-octadecenoyl)-sn-glycero-3-phosphocholine => 1-hexadecanoyl-sn-glycero-3-phosphocholine + 1-(9Z-octadecenoyl)-2-(4Z,7Z,10Z,13Z-hexadecatetraenoyl)-3-(9Z-octadecenoyl)-sn-glycerol | 1-(9Z-octadecenoyl)-2-(4Z,7Z,10Z,13Z-hexadecatetraenoyl)-sn-glycerol + 1-hexadecanoyl-2-(9Z-octadecenoyl)-sn-glycero-3-phosphocholine => 1-hexadecanoyl-sn-glycero-3-phosphocholine + 1-(9Z-octadecenoyl)-2-(4Z,7Z,10Z,13Z-hexadecatetraenoyl)-3-(9Z-octadecenoyl)-sn-glycerol | cytop | 2.3.1.158 | - | -
BMGR5780__cytop: 1,2-di-(9Z-hexadecenoyl)-sn-glycerol + 1,2-di-(9Z-hexadecenoyl)-sn-glycero-3-phospho-(1'-sn-glycerol) => 1,2,3-tri-(9Z-hexadecenoyl)-sn-glycerol + 1-(9Z-hexadecenoyl)-sn-glycero-3-phospho-(1'-sn-glycerol) | 1,2-di-(9Z-hexadecenoyl)-sn-glycero-3-phospho-(1'-sn-glycerol) + 1,2-di-(9Z-hexadecenoyl)-sn-glycerol => 1-(9Z-hexadecenoyl)-sn-glycero-3-phospho-(1'-sn-glycerol) + 1,2,3-tri-(9Z-hexadecenoyl)-sn-glycerol | cytop | 2.3.1.158 | - | -
BMGR5687__cytop: 1,2-di-(6Z,9Z,12Z-octadecatrienoyl)-sn-glycerol + 1-(9Z,12Z-octadecadienoyl)-2-(6Z,9Z,12Z-octadecatrienoyl)-sn-glycero-3-phosphocholine => 1-(9Z,12Z-octadecadienoyl)-sn-glycero-3-phosphocholine + 1,2,3-tri-(6Z,9Z,12Z-octadecatrienoyl)-sn-glycerol | 1-(9Z,12Z-octadecadienoyl)-2-(6Z,9Z,12Z-octadecatrienoyl)-sn-glycero-3-phosphocholine + 1,2-di-(6Z,9Z,12Z-octadecatrienoyl)-sn-glycerol => 1-(9Z,12Z-octadecadienoyl)-sn-glycero-3-phosphocholine + 1,2,3-tri-(6Z,9Z,12Z-octadecatrienoyl)-sn-glycerol | cytop | 2.3.1.158 | - | -
BMGR5784__cytop: 1,2-dihexadecanoyl-sn-glycerol + 1,2-dihexadecanoyl-sn-glycero-3-phospho-(1'-sn-glycerol) => 1,2,3-trihexadecanoyl-sn-glycerol + 1-hexadecanoyl-sn-glycero-3-phospho-(1'-sn-glycerol) | 1,2-dihexadecanoyl-sn-glycerol + 1,2-dihexadecanoyl-sn-glycero-3-phospho-(1'-sn-glycerol) => 1,2,3-trihexadecanoyl-sn-glycerol + 1-hexadecanoyl-sn-glycero-3-phospho-(1'-sn-glycerol) | cytop | 2.3.1.158 | - | -
BMGR5646__cytop: 1-(9Z,12Z-octadecadienoyl)-2-(6Z,9Z,12Z-octadecatrienoyl)-sn-glycero-3-phosphoethanolamine + 1-octadecanoyl-2-(9Z-octadecenoyl)-sn-glycerol => 1-(9Z,12Z-octadecadienoyl)-sn-glycero-3-phosphoethanolamine + 1-octadecanoyl-2-(9Z-octadecenoyl)-3-(6Z,9Z,12Z-octadecatrienoyl)-sn-glycerol | 1-(9Z,12Z-octadecadienoyl)-2-(6Z,9Z,12Z-octadecatrienoyl)-sn-glycero-3-phosphoethanolamine + 1-octadecanoyl-2-(9Z-octadecenoyl)-sn-glycerol => 1-octadecanoyl-2-(9Z-octadecenoyl)-3-(6Z,9Z,12Z-octadecatrienoyl)-sn-glycerol + 1-(9Z,12Z-octadecadienoyl)-sn-glycero-3-phosphoethanolamine | cytop | 2.3.1.158 | - | -
BMGR5610__cytop: 1,2-di-(6Z,9Z,12Z-octadecatrienoyl)-sn-glycerol + 1-tetradecanoyl-2-(6Z,9Z,12Z-octadecatrienoyl)-sn-glycero-3-phosphoethanolamine => 1-tetradecanoyl-sn-glycero-3-phosphoethanolamine + 1,2,3-tri-(6Z,9Z,12Z-octadecatrienoyl)-sn-glycerol | 1-tetradecanoyl-2-(6Z,9Z,12Z-octadecatrienoyl)-sn-glycero-3-phosphoethanolamine + 1,2-di-(6Z,9Z,12Z-octadecatrienoyl)-sn-glycerol => 1-tetradecanoyl-sn-glycero-3-phosphoethanolamine + 1,2,3-tri-(6Z,9Z,12Z-octadecatrienoyl)-sn-glycerol | cytop | 2.3.1.158 | - | -
BMGR5707__cytop: 1-hexadecanoyl-2-(9Z-octadecenoyl)-sn-glycero-3-phosphocholine + 1,2-di-(9Z-octadecenoyl)-sn-glycerol => 1-hexadecanoyl-sn-glycero-3-phosphocholine + 1,2,3-tri-(9Z-octadecenoyl)-sn-glycerol | 1-hexadecanoyl-2-(9Z-octadecenoyl)-sn-glycero-3-phosphocholine + 1,2-di-(9Z-octadecenoyl)-sn-glycerol => 1-hexadecanoyl-sn-glycero-3-phosphocholine + 1,2,3-tri-(9Z-octadecenoyl)-sn-glycerol | cytop | 2.3.1.158 | - | -
BMGR5778__cytop: 1,2-di-(9Z-hexadecenoyl)-sn-glycerol + 1-(9Z,12Z,15Z-octadecatrienoyl)-2-(9Z-hexadecenoyl)-sn-glycero-3-phospho-(1'-sn-glycerol) => 1,2,3-tri-(9Z-hexadecenoyl)-sn-glycerol + 1-(9Z,12Z,15Z-octadecatrienoyl)-sn-glycero-3-phospho-(1'-sn-glycerol) | 1-(9Z,12Z,15Z-octadecatrienoyl)-2-(9Z-hexadecenoyl)-sn-glycero-3-phospho-(1'-sn-glycerol) + 1,2-di-(9Z-hexadecenoyl)-sn-glycerol => 1-(9Z,12Z,15Z-octadecatrienoyl)-sn-glycero-3-phospho-(1'-sn-glycerol) + 1,2,3-tri-(9Z-hexadecenoyl)-sn-glycerol | cytop | 2.3.1.158 | - | -
BMGR5747__cytop: 1,2-di-(6Z,9Z,12Z-octadecatrienoyl)-sn-glycero-3-phospho-1D-myo-inositol + 1-hexadecanoyl-2-(9Z-octadecenoyl)-sn-glycerol => 1-hexadecanoyl-2-(9Z-octadecenoyl)-3-(6Z,9Z,12Z-octadecatrienoyl)-sn-glycerol + 1-(6Z,9Z,12Z-octadecatrienoyl)-sn-glycero-3-phospho-1D-myo-inositol | 1,2-di-(6Z,9Z,12Z-octadecatrienoyl)-sn-glycero-3-phospho-1D-myo-inositol + 1-hexadecanoyl-2-(9Z-octadecenoyl)-sn-glycerol => 1-hexadecanoyl-2-(9Z-octadecenoyl)-3-(6Z,9Z,12Z-octadecatrienoyl)-sn-glycerol + 1-(6Z,9Z,12Z-octadecatrienoyl)-sn-glycero-3-phospho-1D-myo-inositol | cytop | 2.3.1.158 | - | -
BMGR5745__cytop: 1,2-dioctadecanoyl-sn-glycero-3-phospho-1D-myo-inositol + 1-hexadecanoyl-2-(9Z-octadecenoyl)-sn-glycerol => 1-hexadecanoyl-2-(9Z-octadecenoyl)-3-octadecanoyl-sn-glycerol + 1-octadecanoyl-sn-glycero-3-phospho-1D-myo-inositol | 1,2-dioctadecanoyl-sn-glycero-3-phospho-1D-myo-inositol + 1-hexadecanoyl-2-(9Z-octadecenoyl)-sn-glycerol => 1-octadecanoyl-sn-glycero-3-phospho-1D-myo-inositol + 1-hexadecanoyl-2-(9Z-octadecenoyl)-3-octadecanoyl-sn-glycerol | cytop | 2.3.1.158 | - | -
BMGR5746__cytop: 1,2-dioctadecanoyl-sn-glycero-3-phospho-1D-myo-inositol + 1,2-dioctadecanoyl-sn-glycerol => 1,2,3-trioctadecanoyl-sn-glycerol + 1-octadecanoyl-sn-glycero-3-phospho-1D-myo-inositol | 1,2-dioctadecanoyl-sn-glycero-3-phospho-1D-myo-inositol + 1,2-dioctadecanoyl-sn-glycerol => 1-octadecanoyl-sn-glycero-3-phospho-1D-myo-inositol + 1,2,3-trioctadecanoyl-sn-glycerol | cytop | 2.3.1.158 | - | -
BMGR5751__cytop: 1,2-dioctadecanoyl-sn-glycero-3-phospho-1D-myo-inositol + 1,2-di-(9Z-octadecenoyl)-sn-glycerol => 1,2-di-(9Z-octadecenoyl)-3-octadecanoyl-sn-glycerol + 1-octadecanoyl-sn-glycero-3-phospho-1D-myo-inositol | 1,2-dioctadecanoyl-sn-glycero-3-phospho-1D-myo-inositol + 1,2-di-(9Z-octadecenoyl)-sn-glycerol => 1-octadecanoyl-sn-glycero-3-phospho-1D-myo-inositol + 1,2-di-(9Z-octadecenoyl)-3-octadecanoyl-sn-glycerol | cytop | 2.3.1.158 | - | -
BMGR5635__cytop: 1-(6Z,9Z,12Z-octadecatrienoyl)-2-(9Z-octadecenoyl)-sn-glycero-3-phosphoethanolamine + 1-hexadecanoyl-2-(9Z-octadecenoyl)-sn-glycerol => 1-hexadecanoyl-2,3-di-(9Z-octadecenoyl)-sn-glycerol + 1-(6Z,9Z,12Z-octadecatrienoyl)-sn-glycero-3-phosphoethanolamine | 1-(6Z,9Z,12Z-octadecatrienoyl)-2-(9Z-octadecenoyl)-sn-glycero-3-phosphoethanolamine + 1-hexadecanoyl-2-(9Z-octadecenoyl)-sn-glycerol => 1-hexadecanoyl-2,3-di-(9Z-octadecenoyl)-sn-glycerol + 1-(6Z,9Z,12Z-octadecatrienoyl)-sn-glycero-3-phosphoethanolamine | cytop | 2.3.1.158 | - | -
BMGR5710__cytop: 1-(9Z-octadecenoyl)-2-(6Z,9Z,12Z-octadecatrienoyl)-sn-glycero-3-phosphocholine + 1-octadecanoyl-2-(9Z-octadecenoyl)-sn-glycerol => 1-octadecanoyl-2-(9Z-octadecenoyl)-3-(6Z,9Z,12Z-octadecatrienoyl)-sn-glycerol + 1-(9Z-octadecenoyl)-sn-glycero-3-phosphocholine | 1-(9Z-octadecenoyl)-2-(6Z,9Z,12Z-octadecatrienoyl)-sn-glycero-3-phosphocholine + 1-octadecanoyl-2-(9Z-octadecenoyl)-sn-glycerol => 1-(9Z-octadecenoyl)-sn-glycero-3-phosphocholine + 1-octadecanoyl-2-(9Z-octadecenoyl)-3-(6Z,9Z,12Z-octadecatrienoyl)-sn-glycerol | cytop | 2.3.1.158 | - | -
BMGR5785__cytop: 1,2-di-(6Z,9Z,12Z-octadecatrienoyl)-sn-glycero-3-phospho-(1'-sn-glycerol) + 1-octadecanoyl-2-(9Z-octadecenoyl)-sn-glycerol => 1-octadecanoyl-2-(9Z-octadecenoyl)-3-(6Z,9Z,12Z-octadecatrienoyl)-sn-glycerol + 1-(6Z,9Z,12Z-octadecatrienoyl)-sn-glycero-3-phospho-(1'-sn-glycerol) | 1,2-di-(6Z,9Z,12Z-octadecatrienoyl)-sn-glycero-3-phospho-(1'-sn-glycerol) + 1-octadecanoyl-2-(9Z-octadecenoyl)-sn-glycerol => 1-octadecanoyl-2-(9Z-octadecenoyl)-3-(6Z,9Z,12Z-octadecatrienoyl)-sn-glycerol + 1-(6Z,9Z,12Z-octadecatrienoyl)-sn-glycero-3-phospho-(1'-sn-glycerol) | cytop | 2.3.1.158 | - | -
BMGR5750__cytop: 1,2-dioctadecanoyl-sn-glycero-3-phospho-1D-myo-inositol + 1-octadecanoyl-2-(9Z-octadecenoyl)-sn-glycerol => 1,3-dioctadecanoyl-2-(9Z-octadecenoyl)-sn-glycerol + 1-octadecanoyl-sn-glycero-3-phospho-1D-myo-inositol | 1,2-dioctadecanoyl-sn-glycero-3-phospho-1D-myo-inositol + 1-octadecanoyl-2-(9Z-octadecenoyl)-sn-glycerol => 1-octadecanoyl-sn-glycero-3-phospho-1D-myo-inositol + 1,3-dioctadecanoyl-2-(9Z-octadecenoyl)-sn-glycerol | cytop | 2.3.1.158 | - | -
BMGR5702__cytop: 1,2-di-(9Z-octadecenoyl)-sn-glycerol + 1,2-dioctadecanoyl-sn-glycero-3-phosphocholine => 1-octadecanoyl-sn-glycero-3-phosphocholine + 1,2-di-(9Z-octadecenoyl)-3-octadecanoyl-sn-glycerol | 1,2-dioctadecanoyl-sn-glycero-3-phosphocholine + 1,2-di-(9Z-octadecenoyl)-sn-glycerol => 1-octadecanoyl-sn-glycero-3-phosphocholine + 1,2-di-(9Z-octadecenoyl)-3-octadecanoyl-sn-glycerol | cytop | 2.3.1.158 | - | -
BMGR5714__cytop: 1-(9Z,12Z-octadecadienoyl)-2-(6Z,9Z,12Z-octadecatrienoyl)-sn-glycero-3-phosphocholine + 1,2-di-(9Z-octadecenoyl)-sn-glycerol => 1-(9Z,12Z-octadecadienoyl)-sn-glycero-3-phosphocholine + 1,2-di-(9Z-octadecenoyl)-3-(6Z,9Z,12Z-octadecatrienoyl)-sn-glycerol | 1-(9Z,12Z-octadecadienoyl)-2-(6Z,9Z,12Z-octadecatrienoyl)-sn-glycero-3-phosphocholine + 1,2-di-(9Z-octadecenoyl)-sn-glycerol => 1-(9Z,12Z-octadecadienoyl)-sn-glycero-3-phosphocholine + 1,2-di-(9Z-octadecenoyl)-3-(6Z,9Z,12Z-octadecatrienoyl)-sn-glycerol | cytop | 2.3.1.158 | - | -
BMGR5640__cytop: 1-hexadecanoyl-2-(9Z-octadecenoyl)-sn-glycero-3-phosphoethanolamine + 1-octadecanoyl-2-(9Z-octadecenoyl)-sn-glycerol => 1,2-di-(9Z-octadecenoyl)-3-octadecanoyl-sn-glycerol + 1-hexadecanoyl-sn-glycero-3-phosphoethanolamine | 1-octadecanoyl-2-(9Z-octadecenoyl)-sn-glycerol + 1-hexadecanoyl-2-(9Z-octadecenoyl)-sn-glycero-3-phosphoethanolamine => 1-hexadecanoyl-sn-glycero-3-phosphoethanolamine + 1,2-di-(9Z-octadecenoyl)-3-octadecanoyl-sn-glycerol | cytop | 2.3.1.158 | - | -
BMGR5630__cytop: 1-(9Z,12Z-octadecadienoyl)-2-(6Z,9Z,12Z-octadecatrienoyl)-sn-glycero-3-phosphoethanolamine + 1-hexadecanoyl-2-(9Z-octadecenoyl)-sn-glycerol => 1-(9Z,12Z-octadecadienoyl)-sn-glycero-3-phosphoethanolamine + 1-hexadecanoyl-2-(9Z-octadecenoyl)-3-(6Z,9Z,12Z-octadecatrienoyl)-sn-glycerol | 1-(9Z,12Z-octadecadienoyl)-2-(6Z,9Z,12Z-octadecatrienoyl)-sn-glycero-3-phosphoethanolamine + 1-hexadecanoyl-2-(9Z-octadecenoyl)-sn-glycerol => 1-(9Z,12Z-octadecadienoyl)-sn-glycero-3-phosphoethanolamine + 1-hexadecanoyl-2-(9Z-octadecenoyl)-3-(6Z,9Z,12Z-octadecatrienoyl)-sn-glycerol | cytop | 2.3.1.158 | - | -
BMGR5694__cytop: 1-(9Z,12Z,15Z-octadecatrienoyl)-2-(9Z-hexadecenoyl)-sn-glycero-3-phosphocholine + 1,2-di-(9Z-hexadecenoyl)-sn-glycerol => 1-(9Z,12Z,15Z-octadecatrienoyl)-sn-glycero-3-phosphocholine + 1,2,3-tri-(9Z-hexadecenoyl)-sn-glycerol | 1-(9Z,12Z,15Z-octadecatrienoyl)-2-(9Z-hexadecenoyl)-sn-glycero-3-phosphocholine + 1,2-di-(9Z-hexadecenoyl)-sn-glycerol => 1-(9Z,12Z,15Z-octadecatrienoyl)-sn-glycero-3-phosphocholine + 1,2,3-tri-(9Z-hexadecenoyl)-sn-glycerol | cytop | 2.3.1.158 | - | -
BMGR5692__cytop: 1-(9Z,12Z-octadecadienoyl)-2-(6Z,9Z,12Z-octadecatrienoyl)-sn-glycero-3-phosphocholine + 1-hexadecanoyl-2-(9Z-octadecenoyl)-sn-glycerol => 1-(9Z,12Z-octadecadienoyl)-sn-glycero-3-phosphocholine + 1-hexadecanoyl-2-(9Z-octadecenoyl)-3-(6Z,9Z,12Z-octadecatrienoyl)-sn-glycerol | 1-(9Z,12Z-octadecadienoyl)-2-(6Z,9Z,12Z-octadecatrienoyl)-sn-glycero-3-phosphocholine + 1-hexadecanoyl-2-(9Z-octadecenoyl)-sn-glycerol => 1-(9Z,12Z-octadecadienoyl)-sn-glycero-3-phosphocholine + 1-hexadecanoyl-2-(9Z-octadecenoyl)-3-(6Z,9Z,12Z-octadecatrienoyl)-sn-glycerol | cytop | 2.3.1.158 | - | -
BMGR5653__cytop: 1,2-ditetradecanoyl-sn-glycerol + 1-hexadecanoyl-2-tetradecanoyl-sn-glycero-3-phosphoethanolamine => 1,2,3-tritetradecanoyl-sn-glycerol + 1-hexadecanoyl-sn-glycero-3-phosphoethanolamine | 1-hexadecanoyl-2-tetradecanoyl-sn-glycero-3-phosphoethanolamine + 1,2-ditetradecanoyl-sn-glycerol => 1-hexadecanoyl-sn-glycero-3-phosphoethanolamine + 1,2,3-tritetradecanoyl-sn-glycerol | cytop | 2.3.1.158 | - | -
BMGR5783__cytop: 1,2-di-(9Z-octadecenoyl)-sn-glycerol + 1,2-dioctadecanoyl-sn-glycero-3-phospho-(1'-sn-glycerol) => 1,2-di-(9Z-octadecenoyl)-3-octadecanoyl-sn-glycerol + 1-octadecanoyl-sn-glycero-3-phospho-(1'-sn-glycerol) | 1,2-dioctadecanoyl-sn-glycero-3-phospho-(1'-sn-glycerol) + 1,2-di-(9Z-octadecenoyl)-sn-glycerol => 1-octadecanoyl-sn-glycero-3-phospho-(1'-sn-glycerol) + 1,2-di-(9Z-octadecenoyl)-3-octadecanoyl-sn-glycerol | cytop | 2.3.1.158 | - | -
BMGR5701__cytop: 1-hexadecanoyl-2-(9Z-octadecenoyl)-sn-glycerol + 1,2-di-(9Z-octadecenoyl)-sn-glycero-3-phosphocholine => 1-hexadecanoyl-2,3-di-(9Z-octadecenoyl)-sn-glycerol + 1-(9Z-octadecenoyl)-sn-glycero-3-phosphocholine | 1,2-di-(9Z-octadecenoyl)-sn-glycero-3-phosphocholine + 1-hexadecanoyl-2-(9Z-octadecenoyl)-sn-glycerol => 1-(9Z-octadecenoyl)-sn-glycero-3-phosphocholine + 1-hexadecanoyl-2,3-di-(9Z-octadecenoyl)-sn-glycerol | cytop | 2.3.1.158 | - | -
BMGR5776__cytop: 1-hexadecanoyl-2-(9Z-octadecenoyl)-sn-glycerol + 1,2-dioctadecanoyl-sn-glycero-3-phospho-(1'-sn-glycerol) => 1-hexadecanoyl-2-(9Z-octadecenoyl)-3-octadecanoyl-sn-glycerol + 1-octadecanoyl-sn-glycero-3-phospho-(1'-sn-glycerol) | 1-hexadecanoyl-2-(9Z-octadecenoyl)-sn-glycerol + 1,2-dioctadecanoyl-sn-glycero-3-phospho-(1'-sn-glycerol) => 1-octadecanoyl-sn-glycero-3-phospho-(1'-sn-glycerol) + 1-hexadecanoyl-2-(9Z-octadecenoyl)-3-octadecanoyl-sn-glycerol | cytop | 2.3.1.158 | - | -